Biosynthesis of secondary metabolites - Escherichia coli B C3029 (part 1 of 3)
KEGG pathway ecob01110
Organism: Escherichia coli B C3029 (Prokaryotes > Bacteria > Enterobacteria > Escherichia)
Projected from a reference pathway through KEGG orthologs, so not all of it need apply to this organism.
Class: Pathway map

## Heme biosynthesis, plants and bacteria, glutamate => heme (module M00121, complete in this genome)
1) L-Glutamate <=> L-Glutamyl-tRNA(Glu). tRNA(Glu) + L-Glutamate + ATP <=> L-Glutamyl-tRNA(Glu) + Diphosphate + AMP (R05578, EC 6.1.1.17). Catalysed by glutamyl-tRNA synthetase: gltX (C3029_16115).
2) L-Glutamyl-tRNA(Glu) <=> (S)-4-Amino-5-oxopentanoate. L-Glutamyl-tRNA(Glu) + NADPH + H+ <=> (S)-4-Amino-5-oxopentanoate + tRNA(Glu) + NADP+ (R04109, EC 1.2.1.70). Catalysed by glutamyl-tRNA reductase: hemA (C3029_10440).
3) (S)-4-Amino-5-oxopentanoate <=> 5-Aminolevulinate. 5-Aminolevulinate <=> (S)-4-Amino-5-oxopentanoate (R02272, EC 5.4.3.8). Catalysed by glutamate-1-semialdehyde 2,1-aminomutase: C3029_04545.
4) 5-Aminolevulinate <=> Porphobilinogen. 2 5-Aminolevulinate <=> Porphobilinogen + 2 H2O (R00036, EC 4.2.1.24). Catalysed by porphobilinogen synthase: C3029_05425.
5) Porphobilinogen <=> Hydroxymethylbilane. 4 Porphobilinogen + H2O <=> Hydroxymethylbilane + 4 Ammonia (R00084, EC 2.5.1.61). Catalysed by hydroxymethylbilane synthase: hemC (C3029_00530).
6) Hydroxymethylbilane <=> Uroporphyrinogen III. Hydroxymethylbilane <=> Uroporphyrinogen III + H2O (R03165, EC 4.2.1.75). Catalysed by uroporphyrinogen-III synthase: hemD (C3029_00525).
7) Uroporphyrinogen III <=> Coproporphyrinogen III. Uroporphyrinogen III <=> Coproporphyrinogen III + 4 CO2 (R03197, EC 4.1.1.37). Catalysed by uroporphyrinogen decarboxylase: hemE (C3029_01620).
8) Coproporphyrinogen III <=> Protoporphyrinogen IX. Coproporphyrinogen III + Oxygen <=> Protoporphyrinogen IX + 2 CO2 + 2 H2O (R03220, EC 1.3.3.3). Catalysed by coproporphyrinogen III oxidase: C3029_16285. Alternatively: Coproporphyrinogen III + 2 S-Adenosyl-L-methionine <=> Protoporphyrinogen IX + 2 CO2 + 2 L-Methionine + 2 5'-Deoxyadenosine (R06895, EC 1.3.98.3). Catalysed by oxygen-independent coproporphyrinogen III oxidase: C3029_00925.
9) Protoporphyrinogen IX <=> Protoporphyrin. Protoporphyrinogen IX + 3 Quinone <=> Protoporphyrin + 3 Hydroquinone (R09489, EC 1.3.5.3). Catalysed by menaquinone-dependent protoporphyrinogen oxidase: hemG (C3029_00840).
10) Protoporphyrin <=> Heme. Protoporphyrin + Fe2+ <=> Heme + 2 H+ (R00310, EC 4.98.1.1). Catalysed by protoporphyrin/coproporphyrin ferrochelatase: C3029_05985.

## Valine/isoleucine biosynthesis, pyruvate => valine / 2-oxobutanoate => isoleucine (module M00019, complete in this genome)
1) Pyruvate <=> (S)-2-Acetolactate. (S)-2-Acetolactate + CO2 <=> 2 Pyruvate (R00226, EC 2.2.1.6). Catalysed by acetolactate synthase I/II/III large subunit: C3029_00340, C3029_04135, C3029_22595; acetolactate synthase I/III small subunit: ilvH (C3029_04140), C3029_22590; acetolactate synthase II small subunit: ilvM (C3029_00345).
2) (S)-2-Acetolactate <=> 3-Hydroxy-3-methyl-2-oxobutanoic acid (R05071, EC 1.1.1.86). Catalysed by ketol-acid reductoisomerase: C3029_00370.
3) 3-Hydroxy-3-methyl-2-oxobutanoic acid <=> (R)-2,3-Dihydroxy-3-methylbutanoate. (R)-2,3-Dihydroxy-3-methylbutanoate + NADP+ <=> 3-Hydroxy-3-methyl-2-oxobutanoic acid + NADPH + H+ (R04440, EC 1.1.1.86). Catalysed by ketol-acid reductoisomerase: C3029_00370.
* Alternative to steps 2-3: (S)-2-Acetolactate => (R)-2,3-Dihydroxy-3-methylbutanoate. (R)-2,3-Dihydroxy-3-methylbutanoate + NADP+ <=> (S)-2-Acetolactate + NADPH + H+ (R04439, EC 1.1.1.86). Catalysed by ketol-acid reductoisomerase: C3029_00370.
4) (R)-2,3-Dihydroxy-3-methylbutanoate <=> 3-Methyl-2-oxobutanoic acid. (R)-2,3-Dihydroxy-3-methylbutanoate <=> 3-Methyl-2-oxobutanoic acid + H2O (R04441, EC 4.2.1.9). Catalysed by dihydroxy-acid dehydratase: C3029_00355.
5) 3-Methyl-2-oxobutanoic acid <=> L-Valine. L-Valine + 2-Oxoglutarate <=> 3-Methyl-2-oxobutanoic acid + L-Glutamate (R01214, EC 2.6.1.42). Catalysed by branched-chain amino acid aminotransferase: C3029_00350.
6) New starting compound: 2-Oxobutanoate <=> (S)-2-Aceto-2-hydroxybutanoate. Pyruvate + 2-Oxobutanoate <=> (S)-2-Aceto-2-hydroxybutanoate + CO2 (R08648, EC 2.2.1.6). Catalysed by acetolactate synthase I/II/III large subunit: C3029_00340, C3029_04135, C3029_22595; acetolactate synthase I/III small subunit: ilvH, C3029_22590; acetolactate synthase II small subunit: ilvM.
7) (S)-2-Aceto-2-hydroxybutanoate <=> (R)-3-Hydroxy-3-methyl-2-oxopentanoate (R05069, EC 1.1.1.86). Catalysed by ketol-acid reductoisomerase: C3029_00370.
8) (R)-3-Hydroxy-3-methyl-2-oxopentanoate <=> (R)-2,3-Dihydroxy-3-methylpentanoate. (R)-2,3-Dihydroxy-3-methylpentanoate + NADP+ <=> (R)-3-Hydroxy-3-methyl-2-oxopentanoate + NADPH + H+ (R05068, EC 1.1.1.86). Catalysed by ketol-acid reductoisomerase: C3029_00370.
9) (R)-2,3-Dihydroxy-3-methylpentanoate <=> (S)-3-Methyl-2-oxopentanoic acid. (R)-2,3-Dihydroxy-3-methylpentanoate <=> (S)-3-Methyl-2-oxopentanoic acid + H2O (R05070, EC 4.2.1.9). Catalysed by dihydroxy-acid dehydratase: C3029_00355.
10) (S)-3-Methyl-2-oxopentanoic acid <=> L-Isoleucine. L-Isoleucine + 2-Oxoglutarate <=> (S)-3-Methyl-2-oxopentanoic acid + L-Glutamate (R02199, EC 2.6.1.42). Catalysed by branched-chain amino acid aminotransferase: C3029_00350.

## Histidine biosynthesis, PRPP => histidine (module M00026, complete in this genome)
1) 5-Phospho-alpha-D-ribose 1-diphosphate <=> 1-(5-Phospho-D-ribosyl)-ATP. 1-(5-Phospho-D-ribosyl)-ATP + Diphosphate <=> ATP + 5-Phospho-alpha-D-ribose 1-diphosphate (R01071, EC 2.4.2.17). Catalysed by ATP phosphoribosyltransferase: hisG (C3029_14250).
2) 1-(5-Phospho-D-ribosyl)-ATP <=> Phosphoribosyl-AMP. 1-(5-Phospho-D-ribosyl)-ATP + H2O <=> Phosphoribosyl-AMP + Diphosphate (R04035, EC 3.6.1.31). Catalysed by phosphoribosyl-AMP cyclohydrolase / phosphoribosyl-ATP pyrophosphohydrolase: C3029_14285.
3) Phosphoribosyl-AMP <=> 5-(5-Phospho-D-ribosylaminoformimino)-1-(5-phosphoribosyl)-imidazole-4-carboxamide. Phosphoribosyl-AMP + H2O <=> 5-(5-Phospho-D-ribosylaminoformimino)-1-(5-phosphoribosyl)-imidazole-4-carboxamide (R04037, EC 3.5.4.19). Catalysed by phosphoribosyl-AMP cyclohydrolase / phosphoribosyl-ATP pyrophosphohydrolase: C3029_14285.
4) 5-(5-Phospho-D-ribosylaminoformimino)-1-(5-phosphoribosyl)-imidazole-4-carboxamide <=> N-(5'-Phospho-D-1'-ribulosylformimino)-5-amino-1-(5''-phospho-D-ribosyl)-4-imidazolecarboxamide (R04640, EC 5.3.1.16). Catalysed by phosphoribosylformimino-5-aminoimidazole carboxamide ribotide isomerase: C3029_14275.
5) N-(5'-Phospho-D-1'-ribulosylformimino)-5-amino-1-(5''-phospho-D-ribosyl)-4-imidazolecarboxamide <=> D-erythro-1-(Imidazol-4-yl)glycerol 3-phosphate. N-(5'-Phospho-D-1'-ribulosylformimino)-5-amino-1-(5''-phospho-D-ribosyl)-4-imidazolecarboxamide + L-Glutamine <=> D-erythro-1-(Imidazol-4-yl)glycerol 3-phosphate + 1-(5'-Phosphoribosyl)-5-amino-4-imidazolecarboxamide + L-Glutamate (R04558, EC 4.3.2.10). Catalysed by imidazole glycerol-phosphate synthase subunit HisF: C3029_14280; imidazole glycerol-phosphate synthase subunit HisH: hisH (C3029_14270).
6) D-erythro-1-(Imidazol-4-yl)glycerol 3-phosphate <=> 3-(Imidazol-4-yl)-2-oxopropyl phosphate. D-erythro-1-(Imidazol-4-yl)glycerol 3-phosphate <=> 3-(Imidazol-4-yl)-2-oxopropyl phosphate + H2O (R03457, EC 4.2.1.19). Catalysed by imidazoleglycerol-phosphate dehydratase / histidinol-phosphatase: C3029_14265.
7) 3-(Imidazol-4-yl)-2-oxopropyl phosphate <=> L-Histidinol phosphate. L-Histidinol phosphate + 2-Oxoglutarate <=> 3-(Imidazol-4-yl)-2-oxopropyl phosphate + L-Glutamate (R03243, EC 2.6.1.9). Catalysed by histidinol-phosphate aminotransferase: C3029_14260.
8) L-Histidinol phosphate <=> L-Histidinol. L-Histidinol phosphate + H2O <=> L-Histidinol + Orthophosphate (R03013, EC 3.1.3.15). Catalysed by imidazoleglycerol-phosphate dehydratase / histidinol-phosphatase: C3029_14265.
9) L-Histidinol <=> L-Histidinal. L-Histidinol + NAD+ <=> L-Histidinal + NADH + H+ (R03012, EC 1.1.1.23). Catalysed by histidinol dehydrogenase: hisD (C3029_14255).
10) L-Histidinal <=> L-Histidine. L-Histidinal + H2O + NAD+ <=> L-Histidine + NADH + H+ (R01163, EC 1.1.1.23). Catalysed by histidinol dehydrogenase: hisD.

## Riboflavin biosynthesis, plants and bacteria, GTP => riboflavin/FMN/FAD (module M00125, complete in this genome)
1) GTP <=> 2,5-Diamino-6-(5-phospho-D-ribosylamino)pyrimidin-4(3H)-one. GTP + 4 H2O <=> Formate + 2,5-Diamino-6-(5-phospho-D-ribosylamino)pyrimidin-4(3H)-one + 2 Orthophosphate (R00425, EC 3.5.4.25). Catalysed by GTP cyclohydrolase II: ribA (C3029_10820).
2) 2,5-Diamino-6-(5-phospho-D-ribosylamino)pyrimidin-4(3H)-one <=> 5-Amino-6-(5'-phosphoribosylamino)uracil. 2,5-Diamino-6-(5-phospho-D-ribosylamino)pyrimidin-4(3H)-one + H2O <=> 5-Amino-6-(5'-phosphoribosylamino)uracil + Ammonia (R03459, EC 3.5.4.26). Catalysed by diaminohydroxyphosphoribosylaminopyrimidine deaminase / 5-amino-6-(5-phosphoribosylamino)uracil reductase: ribD (C3029_05650).
3) 5-Amino-6-(5'-phosphoribosylamino)uracil <=> 5-Amino-6-(5'-phospho-D-ribitylamino)uracil. 5-Amino-6-(5'-phospho-D-ribitylamino)uracil + NADP+ <=> 5-Amino-6-(5'-phosphoribosylamino)uracil + NADPH + H+ (R03458, EC 1.1.1.193). Catalysed by diaminohydroxyphosphoribosylaminopyrimidine deaminase / 5-amino-6-(5-phosphoribosylamino)uracil reductase: ribD.
4) 5-Amino-6-(5'-phospho-D-ribitylamino)uracil <=> 5-Amino-6-(1-D-ribitylamino)uracil. 5-Amino-6-(5'-phospho-D-ribitylamino)uracil + H2O <=> 5-Amino-6-(1-D-ribitylamino)uracil + Orthophosphate (R07280, EC 3.1.3.104). Catalysed by FMN hydrolase / 5-amino-6-(5-phospho-D-ribitylamino)uracil phosphatase: C3029_08490; FMN hydrolase / 5-amino-6-(5-phospho-D-ribitylamino)uracil phosphatase: C3029_00565.
5) New starting compound: D-Ribulose 5-phosphate <=> L-3,4-Dihydroxybutan-2-one 4-phosphate. D-Ribulose 5-phosphate <=> L-3,4-Dihydroxybutan-2-one 4-phosphate + Formate (R07281, EC 4.1.99.12). Catalysed by 3,4-dihydroxy 2-butanone 4-phosphate synthase: ribB (C3029_19205).
6) 5-Amino-6-(1-D-ribitylamino)uracil + L-3,4-Dihydroxybutan-2-one 4-phosphate <=> 6,7-Dimethyl-8-(D-ribityl)lumazine. 5-Amino-6-(1-D-ribitylamino)uracil + L-3,4-Dihydroxybutan-2-one 4-phosphate <=> 6,7-Dimethyl-8-(D-ribityl)lumazine + 2 H2O + Orthophosphate (R04457, EC 2.5.1.78). Catalysed by 6,7-dimethyl-8-ribityllumazine synthase: ribH (C3029_05655).
7) 6,7-Dimethyl-8-(D-ribityl)lumazine <=> Riboflavin. 2 6,7-Dimethyl-8-(D-ribityl)lumazine <=> Riboflavin + 5-Amino-6-(1-D-ribitylamino)uracil (R00066, EC 2.5.1.9). Catalysed by riboflavin synthase: C3029_12675.
8) Riboflavin <=> FMN. ATP + Riboflavin <=> ADP + FMN (R00549, EC 2.7.1.26). Catalysed by riboflavin kinase / FMN adenylyltransferase: C3029_03865.
9) FMN <=> FAD. ATP + FMN <=> Diphosphate + FAD (R00161, EC 2.7.7.2). Catalysed by riboflavin kinase / FMN adenylyltransferase: C3029_03865.

## Menaquinone biosynthesis, chorismate (+ polyprenyl-PP) => menaquinol (module M00116, complete in this genome)
1) Chorismate <=> Isochorismate (R01717, EC 5.4.4.2). Catalysed by isochorismate synthase: C3029_06580; menaquinone-specific isochorismate synthase: C3029_15515.
2) Isochorismate <=> 2-Succinyl-5-enolpyruvyl-6-hydroxy-3-cyclohexene-1-carboxylate. Isochorismate + 2-Oxoglutarate <=> 2-Succinyl-5-enolpyruvyl-6-hydroxy-3-cyclohexene-1-carboxylate + CO2 (R08165, EC 2.2.1.9). Catalysed by 2-succinyl-5-enolpyruvyl-6-hydroxy-3-cyclohexene-1-carboxylate synthase: C3029_15510.
3) 2-Succinyl-5-enolpyruvyl-6-hydroxy-3-cyclohexene-1-carboxylate <=> (1R,6R)-6-Hydroxy-2-succinylcyclohexa-2,4-diene-1-carboxylate. 2-Succinyl-5-enolpyruvyl-6-hydroxy-3-cyclohexene-1-carboxylate <=> (1R,6R)-6-Hydroxy-2-succinylcyclohexa-2,4-diene-1-carboxylate + Pyruvate (R08166, EC 4.2.99.20). Catalysed by 2-succinyl-6-hydroxy-2,4-cyclohexadiene-1-carboxylate synthase: C3029_15505.
4) (1R,6R)-6-Hydroxy-2-succinylcyclohexa-2,4-diene-1-carboxylate <=> 2-Succinylbenzoate. 2-Succinylbenzoate + H2O <=> (1R,6R)-6-Hydroxy-2-succinylcyclohexa-2,4-diene-1-carboxylate (R04031, EC 4.2.1.113). Catalysed by o-succinylbenzoate synthase: C3029_15495.
5) 2-Succinylbenzoate <=> 2-Succinylbenzoyl-CoA. ATP + 2-Succinylbenzoate + CoA <=> AMP + Diphosphate + 2-Succinylbenzoyl-CoA (R04030, EC 6.2.1.26). Catalysed by o-succinylbenzoate---CoA ligase: C3029_15490.
6) 2-Succinylbenzoyl-CoA <=> 1,4-Dihydroxy-2-naphthoyl-CoA. 2-Succinylbenzoyl-CoA <=> 1,4-Dihydroxy-2-naphthoyl-CoA + H2O (R07263, EC 4.1.3.36). Catalysed by naphthoate synthase: C3029_15500.
7) 1,4-Dihydroxy-2-naphthoyl-CoA <=> 1,4-Dihydroxy-2-naphthoate. 1,4-Dihydroxy-2-naphthoyl-CoA + H2O <=> 1,4-Dihydroxy-2-naphthoate + CoA (R07262, EC 3.1.2.28). Catalysed by 1,4-dihydroxy-2-naphthoyl-CoA hydrolase: C3029_12795.
8) 1,4-Dihydroxy-2-naphthoate + all-trans-Polyprenyl diphosphate <=> Demethylmenaquinol. all-trans-Polyprenyl diphosphate + 1,4-Dihydroxy-2-naphthoate <=> Demethylmenaquinol + Diphosphate + CO2 (R10757, EC 2.5.1.74). Catalysed by 1,4-dihydroxy-2-naphthoate polyprenyltransferase: C3029_01270.
9) Demethylmenaquinol <=> Menaquinol. Demethylmenaquinol + S-Adenosyl-L-methionine <=> Menaquinol + S-Adenosyl-L-homocysteine (R09736, EC 2.1.1.163). Catalysed by demethylmenaquinone methyltransferase / 2-methoxy-6-polyprenyl-1,4-benzoquinol methylase: ubiE (C3029_00765).

## Ubiquinone biosynthesis, prokaryotes, chorismate (+ polyprenyl-PP) => ubiquinol (module M00117, complete in this genome)
1) Chorismate <=> 4-Hydroxybenzoate. 4-Hydroxybenzoate + Pyruvate <=> Chorismate (R01302, EC 4.1.3.40). Catalysed by chorismate lyase: ubiC (C3029_01850).
2) 4-Hydroxybenzoate + all-trans-Polyprenyl diphosphate <=> 4-Hydroxy-3-polyprenylbenzoate. all-trans-Polyprenyl diphosphate + 4-Hydroxybenzoate <=> 4-Hydroxy-3-polyprenylbenzoate + Diphosphate (R05000, EC 2.5.1.39). Catalysed by 4-hydroxybenzoate polyprenyltransferase: ubiA (C3029_01855).
3) 4-Hydroxy-3-polyprenylbenzoate <=> 2-Polyprenylphenol. 2-Polyprenylphenol + CO2 <=> 4-Hydroxy-3-polyprenylbenzoate (R04985, EC 4.1.1.98). Catalysed by 4-hydroxy-3-polyprenylbenzoate decarboxylase: C3029_00805; flavin prenyltransferase: C3029_15740.
4) 2-Polyprenylphenol <=> 2-Polyprenyl-6-hydroxyphenol. 2-Polyprenylphenol + NADPH + H+ + Oxygen <=> 2-Polyprenyl-6-hydroxyphenol + NADP+ + H2O (R08768, EC 1.14.13.240). Catalysed by 2-polyprenylphenol 6-hydroxylase: C3029_18505.
5) 2-Polyprenyl-6-hydroxyphenol <=> 2-Polyprenyl-6-methoxyphenol. 2-Polyprenyl-6-hydroxyphenol + S-Adenosyl-L-methionine <=> 2-Polyprenyl-6-methoxyphenol + S-Adenosyl-L-homocysteine (R08769, EC 2.1.1.222). Catalysed by 2-polyprenyl-6-hydroxyphenyl methylase / 3-demethylubiquinone-9 3-methyltransferase: C3029_15340.
6) 2-Polyprenyl-6-methoxyphenol <=> 2-Methoxy-6-all-trans-polyprenyl-1,4-benzoquinol. 2-Polyprenyl-6-methoxyphenol + Oxygen <=> 2-Methoxy-6-all-trans-polyprenyl-1,4-benzoquinol + H2O (R12658, EC 1.14.13.-). Catalysed by 2-octaprenyl-6-methoxyphenol hydroxylase: C3029_18500.
7) 2-Methoxy-6-all-trans-polyprenyl-1,4-benzoquinol <=> 5-Methoxy-2-methyl-3-(all-trans-polyprenyl)benzene-1,4-diol. S-Adenosyl-L-methionine + 2-Methoxy-6-all-trans-polyprenyl-1,4-benzoquinol <=> S-Adenosyl-L-homocysteine + 5-Methoxy-2-methyl-3-(all-trans-polyprenyl)benzene-1,4-diol (R09737, EC 2.1.1.201). Catalysed by demethylmenaquinone methyltransferase / 2-methoxy-6-polyprenyl-1,4-benzoquinol methylase: ubiE.
8) 5-Methoxy-2-methyl-3-(all-trans-polyprenyl)benzene-1,4-diol <=> 3-Demethylubiquinol. 5-Methoxy-2-methyl-3-(all-trans-polyprenyl)benzene-1,4-diol + Reduced acceptor + Oxygen <=> 3-Demethylubiquinol + Acceptor + H2O (R12067, EC 1.14.99.60). Catalysed by 3-demethoxyubiquinol 3-hydroxylase: ubiF (C3029_06935).
9) 3-Demethylubiquinol <=> Ubiquinol. S-Adenosyl-L-methionine + 3-Demethylubiquinol <=> S-Adenosyl-L-homocysteine + Ubiquinol (R12657, EC 2.1.1.64). Catalysed by 2-polyprenyl-6-hydroxyphenyl methylase / 3-demethylubiquinone-9 3-methyltransferase: C3029_15340.

## C5 isoprenoid biosynthesis, non-mevalonate pathway (module M00096, complete in this genome)
1) D-Glyceraldehyde 3-phosphate + Pyruvate <=> 1-Deoxy-D-xylulose 5-phosphate. Pyruvate + D-Glyceraldehyde 3-phosphate <=> 1-Deoxy-D-xylulose 5-phosphate + CO2 (R05636, EC 2.2.1.7). Catalysed by 1-deoxy-D-xylulose-5-phosphate synthase: C3029_05680.
2) 1-Deoxy-D-xylulose 5-phosphate <=> 2-C-Methyl-D-erythritol 4-phosphate. 2-C-Methyl-D-erythritol 4-phosphate + NADP+ <=> 1-Deoxy-D-xylulose 5-phosphate + NADPH + H+ (R05688, EC 1.1.1.267). Catalysed by 1-deoxy-D-xylulose-5-phosphate reductoisomerase: C3029_04635.
3) 2-C-Methyl-D-erythritol 4-phosphate <=> 4-(Cytidine 5'-diphospho)-2-C-methyl-D-erythritol. 2-C-Methyl-D-erythritol 4-phosphate + CTP <=> 4-(Cytidine 5'-diphospho)-2-C-methyl-D-erythritol + Diphosphate (R05633, EC 2.7.7.60). Catalysed by 2-C-methyl-D-erythritol 4-phosphate cytidylyltransferase: C3029_17700.
4) 4-(Cytidine 5'-diphospho)-2-C-methyl-D-erythritol <=> 2-Phospho-4-(cytidine 5'-diphospho)-2-C-methyl-D-erythritol. 4-(Cytidine 5'-diphospho)-2-C-methyl-D-erythritol + ATP <=> 2-Phospho-4-(cytidine 5'-diphospho)-2-C-methyl-D-erythritol + ADP (R05634, EC 2.7.1.148). Catalysed by 4-diphosphocytidyl-2-C-methyl-D-erythritol kinase: C3029_10430.
5) 2-Phospho-4-(cytidine 5'-diphospho)-2-C-methyl-D-erythritol <=> 2-C-Methyl-D-erythritol 2,4-cyclodiphosphate. 2-Phospho-4-(cytidine 5'-diphospho)-2-C-methyl-D-erythritol <=> 2-C-Methyl-D-erythritol 2,4-cyclodiphosphate + CMP (R05637, EC 4.6.1.12). Catalysed by 2-C-methyl-D-erythritol 2,4-cyclodiphosphate synthase: ispF (C3029_17695).
6) 2-C-Methyl-D-erythritol 2,4-cyclodiphosphate <=> 1-Hydroxy-2-methyl-2-butenyl 4-diphosphate. 2-C-Methyl-D-erythritol 2,4-cyclodiphosphate + 2 Reduced ferredoxin <=> 1-Hydroxy-2-methyl-2-butenyl 4-diphosphate + H2O + 2 Oxidized ferredoxin (R08689, EC 1.17.7.1). Catalysed by (E)-4-hydroxy-3-methylbut-2-enyl-diphosphate synthase: C3029_16655. Alternatively: 1-Hydroxy-2-methyl-2-butenyl 4-diphosphate + H2O + Oxidized flavodoxin <=> 2-C-Methyl-D-erythritol 2,4-cyclodiphosphate + Reduced flavodoxin (R10859, EC 1.17.7.3). Catalysed by (E)-4-hydroxy-3-methylbut-2-enyl-diphosphate synthase: C3029_16655.
7) 1-Hydroxy-2-methyl-2-butenyl 4-diphosphate <=> Isopentenyl diphosphate. 1-Hydroxy-2-methyl-2-butenyl 4-diphosphate + 2 Reduced ferredoxin + 2 H+ <=> Isopentenyl diphosphate + 2 Oxidized ferredoxin + H2O (R05884, EC 1.17.7.4). Catalysed by 4-hydroxy-3-methylbut-2-en-1-yl diphosphate reductase: ispH (C3029_03885).
8) Isopentenyl diphosphate <=> Dimethylallyl diphosphate (R01123, EC 5.3.3.2). Catalysed by isopentenyl-diphosphate Delta-isomerase: C3029_18590.

## Siroheme biosynthesis, glutamyl-tRNA => siroheme (module M00846, complete in this genome)
1) L-Glutamyl-tRNA(Glu) <=> (S)-4-Amino-5-oxopentanoate. Reaction R04109 (hemA), as in step 2 of module M00121.
2) (S)-4-Amino-5-oxopentanoate <=> 5-Aminolevulinate. Reaction R02272 (C3029_04545), as in step 3 of module M00121.
3) 5-Aminolevulinate <=> Porphobilinogen. Reaction R00036 (C3029_05425), as in step 4 of module M00121.
4) Porphobilinogen <=> Hydroxymethylbilane. Reaction R00084 (hemC), as in step 5 of module M00121.
5) Hydroxymethylbilane <=> Uroporphyrinogen III. Reaction R03165 (hemD), as in step 6 of module M00121.
6) Uroporphyrinogen III <=> Precorrin 2. 2 S-Adenosyl-L-methionine + Uroporphyrinogen III <=> 2 S-Adenosyl-L-homocysteine + Precorrin 2 (R03194, EC 2.1.1.107). Catalysed by uroporphyrin-III C-methyltransferase / precorrin-2 dehydrogenase / sirohydrochlorin ferrochelatase: cysG (C3029_20850); uroporphyrin-III C-methyltransferase: C3029_00520.
7) Precorrin 2 <=> Sirohydrochlorin. Precorrin 2 + NAD+ <=> Sirohydrochlorin + NADH + H+ (R03947, EC 1.3.1.76). Catalysed by uroporphyrin-III C-methyltransferase / precorrin-2 dehydrogenase / sirohydrochlorin ferrochelatase: cysG.
8) Sirohydrochlorin <=> Siroheme. Siroheme + 2 H+ <=> Fe2+ + Sirohydrochlorin (R02864, EC 4.99.1.4). Catalysed by uroporphyrin-III C-methyltransferase / precorrin-2 dehydrogenase / sirohydrochlorin ferrochelatase: cysG.

## Ubiquinone biosynthesis, O2-independent, prokaryotes, chorismate (+ polyprenyl-PP) => ubiquinol (module M00989, complete in this genome)
1) Chorismate <=> 4-Hydroxybenzoate. Reaction R01302 (ubiC), as in step 1 of module M00117.
2) 4-Hydroxybenzoate + all-trans-Polyprenyl diphosphate <=> 4-Hydroxy-3-polyprenylbenzoate. Reaction R05000 (ubiA), as in step 2 of module M00117.
3) 4-Hydroxy-3-polyprenylbenzoate <=> 2-Polyprenylphenol. Reaction R04985 (C3029_00805, C3029_15740), as in step 3 of module M00117.
4) 2-Polyprenylphenol <=> 2-Polyprenyl-6-hydroxyphenol. 2-Polyprenylphenol + Prephenate + Acceptor <=> 2-Polyprenyl-6-hydroxyphenol + Phenylpyruvate + CO2 + Reduced acceptor (R13439, EC 1.97.1.15). Catalysed by 2-(all-trans-polyprenyl)phenol 6-hydroxylase (prephenate) UbiU: C3029_19795; 2-(all-trans-polyprenyl)phenol 6-hydroxylase (prephenate) UbiV: C3029_19800.
5) 2-Polyprenyl-6-hydroxyphenol <=> 2-Polyprenyl-6-methoxyphenol. Reaction R08769 (C3029_15340), as in step 5 of module M00117.
6) 2-Polyprenyl-6-methoxyphenol <=> 2-Methoxy-6-all-trans-polyprenyl-1,4-benzoquinol. 2-Polyprenyl-6-methoxyphenol + Prephenate + Acceptor <=> 2-Methoxy-6-all-trans-polyprenyl-1,4-benzoquinol + Phenylpyruvate + CO2 + Reduced acceptor (R13440, EC 1.97.1.15). Catalysed by 2-(all-trans-polyprenyl)phenol 6-hydroxylase (prephenate) UbiU: C3029_19795; 2-(all-trans-polyprenyl)phenol 6-hydroxylase (prephenate) UbiV: C3029_19800.
7) 2-Methoxy-6-all-trans-polyprenyl-1,4-benzoquinol <=> 5-Methoxy-2-methyl-3-(all-trans-polyprenyl)benzene-1,4-diol. Reaction R09737 (ubiE), as in step 7 of module M00117.
8) 5-Methoxy-2-methyl-3-(all-trans-polyprenyl)benzene-1,4-diol <=> 3-Demethylubiquinol. 5-Methoxy-2-methyl-3-(all-trans-polyprenyl)benzene-1,4-diol + Prephenate + Acceptor <=> 3-Demethylubiquinol + Phenylpyruvate + CO2 + Reduced acceptor (R13441, EC 1.97.1.15). Catalysed by 2-(all-trans-polyprenyl)phenol 6-hydroxylase (prephenate) UbiU: C3029_19795; 2-(all-trans-polyprenyl)phenol 6-hydroxylase (prephenate) UbiV: C3029_19800.
9) 3-Demethylubiquinol <=> Ubiquinol. Reaction R12657 (C3029_15340), as in step 9 of module M00117.

## Shikimate pathway, phosphoenolpyruvate + erythrose-4P => chorismate (module M00022, complete in this genome)
1) Phosphoenolpyruvate + D-Erythrose 4-phosphate <=> 2-Dehydro-3-deoxy-D-arabino-heptonate 7-phosphate. Phosphoenolpyruvate + D-Erythrose 4-phosphate + H2O <=> 2-Dehydro-3-deoxy-D-arabino-heptonate 7-phosphate + Orthophosphate (R01826, EC 2.5.1.54). Catalysed by 3-deoxy-7-phosphoheptulonate synthase: C3029_07440, C3029_12900, C3029_17125.
2) 2-Dehydro-3-deoxy-D-arabino-heptonate 7-phosphate <=> 3-Dehydroquinate. 2-Dehydro-3-deoxy-D-arabino-heptonate 7-phosphate <=> 3-Dehydroquinate + Orthophosphate (R03083, EC 4.2.3.4). Catalysed by 3-dehydroquinate synthase: aroB (C3029_20960).
3) 3-Dehydroquinate <=> 3-Dehydroshikimate. 3-Dehydroquinate <=> 3-Dehydroshikimate + H2O (R03084, EC 4.2.1.10). Catalysed by 3-dehydroquinate dehydratase I: C3029_12835.
4) 3-Dehydroshikimate <=> Shikimate. Shikimate + NADP+ <=> 3-Dehydroshikimate + NADPH + H+ (R02413, EC 1.1.1.25, 1.1.1.282). Catalysed by shikimate dehydrogenase: C3029_20405; quinate/shikimate dehydrogenase: C3029_12830.
5) Shikimate <=> Shikimate 3-phosphate. ATP + Shikimate <=> ADP + Shikimate 3-phosphate (R02412, EC 2.7.1.71). Catalysed by shikimate kinase: aroL (C3029_05510), aroK (C3029_20965).
6) Shikimate 3-phosphate <=> 5-O-(1-Carboxyvinyl)-3-phosphoshikimate. Phosphoenolpyruvate + Shikimate 3-phosphate <=> Orthophosphate + 5-O-(1-Carboxyvinyl)-3-phosphoshikimate (R03460, EC 2.5.1.19). Catalysed by 3-phosphoshikimate 1-carboxyvinyltransferase: C3029_08950.
7) 5-O-(1-Carboxyvinyl)-3-phosphoshikimate <=> Chorismate. 5-O-(1-Carboxyvinyl)-3-phosphoshikimate <=> Chorismate + Orthophosphate (R01714, EC 4.2.3.5). Catalysed by chorismate synthase: C3029_15830.

## Tryptophan biosynthesis, chorismate => tryptophan (module M00023, complete in this genome)
1) Chorismate <=> Anthranilate. Chorismate + Ammonia <=> Anthranilate + Pyruvate + H2O (R00985, EC 4.1.3.27). Catalysed by anthranilate synthase component I: C3029_10725; anthranilate synthase/phosphoribosyltransferase: C3029_10720. Alternatively: Chorismate + L-Glutamine <=> Anthranilate + Pyruvate + L-Glutamate (R00986, EC 4.1.3.27). Catalysed by anthranilate synthase component I: C3029_10725; anthranilate synthase/phosphoribosyltransferase: C3029_10720.
2) Anthranilate <=> N-(5-Phospho-D-ribosyl)anthranilate. N-(5-Phospho-D-ribosyl)anthranilate + Diphosphate <=> Anthranilate + 5-Phospho-alpha-D-ribose 1-diphosphate (R01073, EC 2.4.2.18). Catalysed by anthranilate synthase/phosphoribosyltransferase: C3029_10720.
3) N-(5-Phospho-D-ribosyl)anthranilate <=> 1-(2-Carboxyphenylamino)-1-deoxy-D-ribulose 5-phosphate (R03509, EC 5.3.1.24). Catalysed by indole-3-glycerol phosphate synthase / phosphoribosylanthranilate isomerase: C3029_10715.
4) 1-(2-Carboxyphenylamino)-1-deoxy-D-ribulose 5-phosphate <=> Indoleglycerol phosphate. 1-(2-Carboxyphenylamino)-1-deoxy-D-ribulose 5-phosphate <=> Indoleglycerol phosphate + CO2 + H2O (R03508, EC 4.1.1.48). Catalysed by indole-3-glycerol phosphate synthase / phosphoribosylanthranilate isomerase: C3029_10715.
5) Indoleglycerol phosphate <=> L-Tryptophan. L-Serine + Indoleglycerol phosphate <=> L-Tryptophan + D-Glyceraldehyde 3-phosphate + H2O (R02722, EC 4.2.1.20). Catalysed by tryptophan synthase alpha chain: C3029_10705; tryptophan synthase beta chain: C3029_10710.

## Glyoxylate cycle (module M00012, complete in this genome)
1) Acetyl-CoA + Oxaloacetate <=> Citrate. Citrate + CoA <=> Acetyl-CoA + H2O + Oxaloacetate (R00351, EC 2.3.3.1, 2.3.3.5). Catalysed by citrate synthase: gltA (C3029_07235); 2-methylcitrate synthase: C3029_05260.
2) Citrate <=> cis-Aconitate. Citrate <=> cis-Aconitate + H2O (R01325, EC 4.2.1.3). Catalysed by aconitate hydratase: C3029_10815; aconitate hydratase 2 / 2-methylisocitrate dehydratase: C3029_04340.
3) cis-Aconitate <=> Isocitrate. Isocitrate <=> cis-Aconitate + H2O (R01900, EC 4.2.1.3). Catalysed by aconitate hydratase: C3029_10815; aconitate hydratase 2 / 2-methylisocitrate dehydratase: C3029_04340.
4) Isocitrate <=> Glyoxylate. Isocitrate <=> Succinate + Glyoxylate (R00479, EC 4.1.3.1). Catalysed by isocitrate/methylisocitrate lyase: C3029_01710.
5) Acetyl-CoA + Glyoxylate <=> (S)-Malate. (S)-Malate + CoA <=> Acetyl-CoA + H2O + Glyoxylate (R00472, EC 2.3.3.9). Catalysed by malate synthase: C3029_01705, C3029_18830.
6) (S)-Malate <=> Oxaloacetate. (S)-Malate + NAD+ <=> Oxaloacetate + NADH + H+ (R00342, EC 1.1.1.37). Catalysed by malate dehydrogenase: C3029_20165.

## Threonine biosynthesis, aspartate => homoserine => threonine (module M00018, complete in this genome)
1) L-Aspartate <=> 4-Phospho-L-aspartate. ATP + L-Aspartate <=> ADP + 4-Phospho-L-aspartate (R00480, EC 2.7.2.4). Catalysed by aspartate kinase: C3029_01755; bifunctional aspartokinase / homoserine dehydrogenase 1: thrA (C3029_03310); bifunctional aspartokinase / homoserine dehydrogenase 2: metL (C3029_01325).
2) 4-Phospho-L-aspartate <=> L-Aspartate 4-semialdehyde. L-Aspartate 4-semialdehyde + Orthophosphate + NADP+ <=> 4-Phospho-L-aspartate + NADPH + H+ (R02291, EC 1.2.1.11). Catalysed by aspartate-semialdehyde dehydrogenase: C3029_21190.
3) L-Aspartate 4-semialdehyde <=> L-Homoserine. L-Homoserine + NAD+ <=> L-Aspartate 4-semialdehyde + NADH + H+ (R01773, EC 1.1.1.3). Catalysed by bifunctional aspartokinase / homoserine dehydrogenase 1: thrA; bifunctional aspartokinase / homoserine dehydrogenase 2: metL. Alternatively: L-Homoserine + NADP+ <=> L-Aspartate 4-semialdehyde + NADPH + H+ (R01775, EC 1.1.1.3). Catalysed by bifunctional aspartokinase / homoserine dehydrogenase 1: thrA; bifunctional aspartokinase / homoserine dehydrogenase 2: metL.
4) L-Homoserine <=> O-Phospho-L-homoserine. ATP + L-Homoserine <=> ADP + O-Phospho-L-homoserine (R01771, EC 2.7.1.39). Catalysed by homoserine kinase: C3029_03305.
5) O-Phospho-L-homoserine <=> L-Threonine. O-Phospho-L-homoserine + H2O <=> L-Threonine + Orthophosphate (R01466, EC 4.2.3.1). Catalysed by threonine synthase: C3029_03300.

## Pantothenate biosynthesis, valine/L-aspartate => pantothenate (module M00119, complete in this genome)
1) L-Valine <=> 3-Methyl-2-oxobutanoic acid. Reaction R01214 (C3029_00350), as in step 5 of module M00019.
